manoli_sucrose (SBGlab/PROMICON): Lysine metabolism
Organism: Pseudomonas putida KT2440
20 reactions and 16 genes.
The model file names no subsystems; reactions are grouped by the subsystem or pathway that their identifiers have in BiGG, VMH, KEGG or MetaCyc, so a group may be only a fragment of its pathway.

1. lysine oxygenase (LYSMO), EC 1.13.12.2
   O2 + L_Lysine => H2O + H + CO2 + 5_Aminopentanamide  (cytosol)
   Genes: PP_0383

2. 5 aminopentanamide amidohydrolase (APENTAMAH2)
   H2O + H + 5_Aminopentanamide => Ammonium + 5_Aminopentanoate  (cytosol)
   Genes: PP_0382

3. 5 aminopentanoate2 oxoglutarate aminotransferase (APTNAT), EC 2.6.1.48
   5_Aminopentanoate + 2_Oxoglutarate <=> L_Glutamate + 5_Oxopentanoate  (cytosol)
   Genes: PP_0214

4. 2 aminoadipate transaminase (AATA), EC 2.6.1.39
   2_Oxoadipate + L_Glutamate <=> L 2 Aminoadipate + 2_Oxoglutarate  (cytosol)

5. Cadaverine aminotranferase (DAPAT)
   1 5 Diaminopentane + 2_Oxoglutarate => H2O + H + L_Glutamate + Piperideine  (cytosol)

6. Piperideine dehydrogenase (PPRDNDH), EC 1.5.1
   2 H2O + NAD+ + Piperideine => H + Nicotinamide adenine dinucleotide reduced + 5_Aminopentanoate  (cytosol)

7. D Lysine2 oxoglutarate aminotransferase (DLYSOXGAT)
   2_Oxoglutarate + D_Lysine <=> 6 Amino 2 oxohexanoate + D_Glutamate  (cytosol)
   Genes: PP_3590

8. 6 Amino 2 oxohexanoate cyclation (AOXHEXCYCL)
   6 Amino 2 oxohexanoate <=> H2O + delta1 Piperideine 2 carboxylate  (cytosol)
   Genes: PP_s0001

9. L PipecolateNADP 2 oxidoreductase (1PPDCRc), EC 1.5.1.1, 1.5.1.21, 1.5.1.25
   H + Nicotinamide adenine dinucleotide phosphate reduced + delta1 Piperideine 2 carboxylate => NADP+ + L_Pipecolate  (cytosol)
   Genes: PP_3591

10. L Pipecolateoxygen 1 6 oxidoreductase (LPCOXc), EC 1.5.3.7
   L_Pipecolate + O2 => H + Hydrogen_peroxide + 2 3 4 5 Tetrahydropyridine 2 carboxylate  (cytosol)
   Genes: PP_5257

11. 2 Aminoadipate 6 semialdehyde (AADSACYCL), EC 1.2.1.31, 1.4.1.18
   H2O + H + 2 3 4 5 Tetrahydropyridine 2 carboxylate <=> L 2 Aminoadipate 6 semialdehyde  (cytosol)
   Genes: PP_s0001

12. L aminoadipate semialdehyde dehydrogenase NADH (AASAD3), EC 1.2.1.31
   H2O + NAD+ + L 2 Aminoadipate 6 semialdehyde => 2 H + Nicotinamide adenine dinucleotide reduced + L 2 Aminoadipate  (cytosol)
   Genes: PP_5258

13. D Lysinepyruvate aminotransferase (DLYSPYRAT)
   Pyruvate + D_Lysine <=> D_Alanine + 6 Amino 2 oxohexanoate  (cytosol)
   Genes: PP_3590

14. glutarate semialdehydeNAD oxidoreductase (OXPTNDH), EC 1.2.1.20
   H2O + NAD+ + 5_Oxopentanoate <=> 2 H + Nicotinamide adenine dinucleotide reduced + Glutarate  (cytosol)
   Genes: PP_0213

15. glutaryl CoA synthetase (GLCOAS), EC 6.2.1.6
   ATP + Coenzyme_A + Glutarate => ADP + Phosphate + Glutaryl_CoA  (cytosol)

16. glutaryl CoA dehydrogenase citosol (GLUTCOADHc), EC 1.3.8.6, 1.3.99.7
   H + FAD + Glutaryl_CoA => CO2 + Crotonoyl_CoA + FADH2  (cytosol)
   Genes: PP_0158

17. lysine racemase (LYSRC), EC 5.1.1.5, 5.1.1.9
   L_Lysine <=> D_Lysine  (cytosol)

18. D Amino acid dehydrogenase (DLYSAD)
   H2O + FAD + D_Lysine => Ammonium + FADH2 + 6 Amino 2 oxohexanoate  (cytosol)
   Genes: PP_3596 or PP_5270 or PP_4434 or PP_2246

19. 2 Oxoadipatelipoamde 2 oxidoreductase decarboxylating and acceptor succinylating (OXOADLR), EC 1.2.4.2
   H + 2_Oxoadipate + Lipoamide => CO2 + S_Glutaryldihydrolipoamide  (cytosol)
   Genes: PP_4188

20. Glutaryl CoAdihydrolipoamide S succinyltransferase (GLCOASYNT), EC 2.3.1.61
   Coenzyme_A + S_Glutaryldihydrolipoamide => Dihydrolipoamide + Glutaryl_CoA  (cytosol)
   Genes: PP_4189

Genes: PP_3591, PP_s0001, PP_5258, PP_0382, PP_0214, PP_3596, PP_5270, PP_4434, PP_2246, PP_3590, PP_4189, PP_0158, PP_5257, PP_0383, PP_4188, PP_0213